C5-Branched dibasic acid metabolism in Tropheryma whipplei (strain Twist)
Subsystem of Path2Models BMID000000140328, a genome-scale metabolic model of Tropheryma whipplei (strain Twist). It holds 1 reaction and 2 genes.
The model assigns no subsystems; reactions are grouped by the KEGG pathway of their KEGG reaction, so a group may be only a fragment of its pathway. Arrows are two-way because the pipeline did not curate directions.

- H(+) + 2 pyruvate <=> CO(2) + 2-acetyllactate in the intracellular. pyruvate:pyruvate acetaldehydetransferase (decarboxylating) (EC 2.2.1.6, 4.1.3.18), encoded by TWT205 or TWT206.